One subsystem of filtered-Reactions.tbl (DriesClose/Validation-PaRMMoSaHN), a genome-scale metabolic model of an organism or community that the file does not name: 15 reactions and 3 genes.

1. UTP:alpha-D-glucose-1-phosphate uridylyltransferase, EC 2.7.7.64, 2.7.7.9
   UTP + Glucose-1-phosphate <-> PPi + UDP-glucose  (cytosol)
   Genes: EGBHEG_08060 or EGBHEG_22175

2. ATP:1,2-diacylglycerol 3-phosphotransferase, EC 2.7.1.107
   ATP + 1,2-Diacyl-sn-glycerol <-> ADP + 1,2-diacyl-sn-glycerol 3-phosphate  (cytosol)
   Genes: EGBHEG_25805

3. diacylglycerol kinase (n-C12:0), EC 2.7.1.107
   ATP + 1,2-Diacyl-sn-glycerol didodecanoyl -> ADP + 1,2-didodecanoyl-sn-glycerol 3-phosphate  (cytosol)
   Genes: EGBHEG_25805

4. diacylglycerol kinase (n-C14:0), EC 2.7.1.107
   ATP + 1,2-Diacyl-sn-glycerol ditetradecanoyl -> ADP + 1,2-ditetradecanoyl-sn-glycerol 3-phosphate  (cytosol)
   Genes: EGBHEG_25805

5. diacylglycerol kinase (n-C14:1), EC 2.7.1.107
   ATP + 1,2-Diacyl-sn-glycerol ditetradec-7-enoyl -> ADP + 1,2-ditetradec-7-enoyl-sn-glycerol 3-phosphate  (cytosol)
   Genes: EGBHEG_25805

6. diacylglycerol kinase (n-C16:0), EC 2.7.1.107
   ATP + 1,2-Diacyl-sn-glycerol dihexadecanoyl -> ADP + 1,2-dihexadecanoyl-sn-glycerol 3-phosphate  (cytosol)
   Genes: EGBHEG_25805

7. diacylglycerol kinase (n-C16:1), EC 2.7.1.107
   ATP + 1,2-Diacyl-sn-glycerol dihexadec-9-enoyl -> ADP + 1,2-dihexadec-9-enoyl-sn-glycerol 3-phosphate  (cytosol)
   Genes: EGBHEG_25805

8. diacylglycerol kinase (n-C18:0), EC 2.7.1.107
   ATP + 1,2-Diacyl-sn-glycerol dioctadecanoyl -> ADP + 1,2-dioctadecanoyl-sn-glycerol 3-phosphate  (cytosol)
   Genes: EGBHEG_25805

9. diacylglycerol kinase (n-C18:1), EC 2.7.1.107
   ATP + 1,2-Diacyl-sn-glycerol dioctadec-11-enoyl -> ADP + 1,2-dioctadec-11-enoyl-sn-glycerol 3-phosphate  (cytosol)
   Genes: EGBHEG_25805

10. isoheptadecanoyl-Diacylglycerol kinase, EC 2.7.1.107
   ATP + 1,2-Diisoheptadecanoyl-sn-glycerol -> ADP + 1,2-diisoheptadecanoyl-sn-glycerol 3-phosphate  (cytosol)
   Genes: EGBHEG_25805

11. anteisoheptadecanoyl-Diacylglycerol kinase, EC 2.7.1.107
   ATP + 1,2-Dianteisoheptadecanoyl-sn-glycerol -> ADP + 1,2-dianteisoheptadecanoyl-sn-glycerol 3-phosphate  (cytosol)
   Genes: EGBHEG_25805

12. isotetradecanoyl-Diacylglycerol kinase, EC 2.7.1.107
   ATP + 1,2-Diisotetradecanoyl-sn-glycerol -> ADP + 1,2-diisotetradecanoyl-sn-glycerol 3-phosphate  (cytosol)
   Genes: EGBHEG_25805

13. isopentadecanoyl-Diacylglycerol kinase, EC 2.7.1.107
   ATP + 1,2-Diisopentadecanoyl-sn-glycerol -> ADP + 1,2-diisopentadecanoyl-sn-glycerol 3-phosphate  (cytosol)
   Genes: EGBHEG_25805

14. anteisopentadecanoyl-Diacylglycerol kinase, EC 2.7.1.107
   ATP + 1,2-Dianteisopentadecanoyl-sn-glycerol -> ADP + 1,2-dianteisopentadecanoyl-sn-glycerol 3-phosphate  (cytosol)
   Genes: EGBHEG_25805

15. isohexadecanoyl-Diacylglycerol kinase, EC 2.7.1.107
   ATP + 1,2-Diisohexadecanoyl-sn-glycerol -> ADP + 1,2-diisohexadecanoyl-sn-glycerol 3-phosphate  (cytosol)
   Genes: EGBHEG_25805

Subsystem: type I lipoteichoic acid biosynthesis (S. aureus)